# Cardiolipin Biosynthesis CL(i-12:0/i-16:0/a-13:0/a-15:0)[rac] (SMP0514724)

Organism: Mus musculus
Category: Metabolite Pathway / Metabolic

## Reactions among these elements
1. Dihydroxyacetone phosphate + NADH => Glycerol 3-phosphate + NAD; enzyme: Glycerol-3-phosphate dehydrogenase [NAD(+)], cytoplasmic (Gpd1)
2. Isododecanoyl-CoA + Glycerol 3-phosphate => Coenzyme A + LysoPA(i-12:0/0:0); enzyme: Glycerol-3-phosphate acyltransferase
3. LysoPA(i-12:0/0:0) + Isohexadecanoyl-CoA => PA(i-12:0/i-16:0) + Coenzyme A; enzyme: 1-Acyl-sn-glycerol-3-phosphate acyltransferase epsilon
4. Cytidine triphosphate + PA(i-12:0/i-16:0) => Pyrophosphate + CDP-DG(i-12:0/i-16:0); enzyme: Phosphatidate cytidylyltransferase 2
5. CDP-DG(i-12:0/i-16:0) + Glycerol 3-phosphate => PGP(i-12:0/i-16:0) + Cytidine monophosphate; enzyme: CDP-diacylglycerol--glycerol-3-phosphate 3-phosphatidyltransferase, mitochondrial

## Proteins
Glycerol-3-phosphate dehydrogenase [NAD(+)], cytoplasmic (Gpd1, P13707); Glycerol-3-phosphate dehydrogenase [NAD(+)], cytoplasmic (Gpd1, Q5DTS5); 1-Acyl-sn-glycerol-3-phosphate acyltransferase epsilon (Agpat5, Q9D1E8); 1-acyl-sn-glycerol-3-phosphate acyltransferase epsilon (Agpat5, Q8CGN6); Phosphatidate cytidylyltransferase 2 (Cds2, Q99L43); Phosphatidate cytidylyltransferase 2 (Cds2, Q6NSU1); CDP-diacylglycerol--glycerol-3-phosphate 3-phosphatidyltransferase, mitochondrial (Pgs1, Q8BHF7); CDP-diacylglycerol--glycerol-3-phosphate 3-phosphatidyltransferase, mitochondrial (Pgs1, Q8R4R7); Phosphatidylglycerophosphatase and protein-tyrosine phosphatase 1 (Ptpmt1, Q66GT5); Phosphatidylglycerophosphatase and protein-tyrosine phosphatase 1 (Ptpmt1, Q9D622); Glycerol-3-phosphate acyltransferase; Cardiolipin synthase

## Genes in the diagram
Gpam, Crls1

## Metabolites
CDP-DG(a-13:0/a-15:0); CDP-DG(i-12:0/i-16:0); Coenzyme A; Cytidine monophosphate; Cytidine triphosphate; Dihydroxyacetone phosphate; Glycerol 3-phosphate; Hydrogen Ion; Isododecanoyl-CoA; Isohexadecanoyl-CoA; LysoPA(i-12:0/0:0); NAD; NADH; PA(i-12:0/i-16:0); PG(16:0/16:0); PGP(i-12:0/i-16:0); Phosphate; Pyrophosphate; Water

## Summary
Cardiolipin (CL) is an important component of the inner mitochondrial membrane where it constitutes about 20% of the total lipid composition. It is essential for the optimal function of numerous enzymes that are involved in mitochondrial energy metabolism (Wikipedia). Cardiolipin biosynthesis occurs mainly in the mitochondria, but there also exists an alternative synthesis route for CDP-diacylglycerol that takes place in the endoplasmic reticulum. This second route may supplement this pathway. All membrane-localized enzymes are coloured dark green in the image. First, dihydroxyacetone phosphate (or glycerone phosphate) from glycolysis is used by the cytosolic enzyme glycerol-3-phosphate dehydrogenase [NAD(+)] to synthesize sn-glycerol 3-phosphate. Second, the mitochondrial outer membrane enzyme glycerol-3-phosphate acyltransferase esterifies an acyl-group to the sn-1 position of sn-glycerol 3-phosphate to form 1-acyl-sn-glycerol 3-phosphate (lysophosphatidic acid or LPA). Third, the enzyme 1-acyl-sn-glycerol-3-phosphate acyltransferase converts LPA into phosphatidic acid (PA or 1,2-diacyl-sn-glycerol 3-phosphate) by esterifying an acyl-group to the sn-2 position of the glycerol backbone. PA is then transferred to the inner mitochondrial membrane to continue cardiolipin synthesis. Fourth, magnesium-dependent phosphatidate cytidylyltransferase catalyzes the conversion of PA into CDP-diacylglycerol. Fifth, CDP-diacylglycerol--glycerol-3-phosphate 3-phosphatidyltransferase synthesizes phosphatidylglycerophosphate (PGP). Sixth, phosphatidylglycerophosphatase and protein-tyrosine phosphatase dephosphorylates PGP to form phosphatidylglycerol (PG). Last, cardiolipin synthase catalyzes the synthesis of cardiolipin by transferring a phosphatidyl group from a second CDP-diacylglycerol to PG. It requires a divalent metal cation cofactor.

## References
PMID 3027100, PMID 3755721, PMID 3015943, PMID 1721057, PMID 16682971, PMID 16141072